A KEGG organism pathway
Organism: Enterococcus faecalis Symbioflor 1 (Prokaryotes > Bacteria > Bacilli > Enterococcus)
Genes are placed on KEGG's reference pathway by orthology. The organism may not use every step.

## Reactions
Pyruvate => (S)-2-Acetolactate. (S)-2-Acetolactate + CO2 <=> 2 Pyruvate (R00226, EC 2.2.1.6). Catalysed by acetolactate synthase I/II/III large subunit: alsS (EFS1_1037).
(S)-2-Acetolactate => (R)-Acetoin. (S)-2-Acetolactate <=> (R)-Acetoin + CO2 (R02948, EC 4.1.1.5). Catalysed by acetolactate decarboxylase: budA (EFS1_1038).

Name of this pathway: C5-Branched dibasic acid metabolism - Enterococcus faecalis Symbioflor 1
KEGG pathway efs00660
Class: Metabolism > Carbohydrate metabolism
